Propanoate metabolism in Pseudomonas fragi A22
Subsystem of AGORA2 Pseudomonas fragi A22, a genome-scale metabolic model of Pseudomonas fragi A22, version 2.01. It holds 7 reactions and 16 genes.
Reactions are grouped by the subsystem they have in other AGORA2 strains.

- Acetoacetate + ATP + CoA => Acetoacetyl-CoA + AMP + Diphosphate in the cytoplasm. Acetoacetyl Coenzyme A:Acetate Coa-Transferase (EC 6.2.1.16), encoded by O5G_RS0114030 or (O5G_RS0104595 and (O5G_RS23975 or O5G_RS0105825 or O5G_RS0122675 or O5G_RS0114080 or O5G_RS0105830 or O5G_RS0114030 or O5G_RS0120670)).
- ATP + CoA + Propionate => ADP + phosphate + Propanoyl-CoA in the cytoplasm. Acetate Coenzyme A Ligase (ADP-Forming) (EC 6.2.1.13), encoded by unknown gene and (O5G_RS0112960 or O5G_RS0105690).
- H2O + Oxaloacetate + Propanoyl-CoA => 2-methylcitrate(3-) + CoA + H+ in the cytoplasm. 2-Methylcitrate Synthase (EC 2.3.3.5), encoded by O5G_RS0103975.
- 2-methylcitrate(3-) => (Z)-but-2-ene-1,2,3-tricarboxylate + H2O in the cytoplasm. 2-methylcitrate dehydratase (EC 4.2.1.79), encoded by O5G_RS0105195 or O5G_RS0103980.
- (Z)-but-2-ene-1,2,3-tricarboxylate + H2O <=> (2S,3R)-3-hydroxybutane-1,2,3-tricarboxylate in the cytoplasm. 2-Methylisocitrate Dehydratase (EC 4.2.1.99), encoded by O5G_RS0104875.
- (2S,3R)-3-hydroxybutane-1,2,3-tricarboxylate <=> Pyruvate + Succinate in the cytoplasm. methylisocitrate lyase (EC 4.1.3.30), encoded by O5G_RS0103970.
- phosphate + Propanoyl-CoA => CoA + Propanoyl phosphate in the cytoplasm. Phosphate acetyltransferase (EC 2.3.1.8), encoded by O5G_RS0107240.

Genes: O5G_RS0114030, O5G_RS0104595, O5G_RS23975, O5G_RS0105825, O5G_RS0122675, O5G_RS0114080, O5G_RS0105830, O5G_RS0120670, O5G_RS0112960, O5G_RS0105690, O5G_RS0105195, O5G_RS0103980, O5G_RS0103970, O5G_RS0103975, O5G_RS0104875, O5G_RS0107240